Cardiolipin Biosynthesis CL(i-12:0/a-25:0/i-19:0/a-21:0) (SMP0050975, PW051883)

Organism: Homo sapiens
Category: Disease

Summary:
Cardiolipin (CL) is an important component of the inner mitochondrial membrane where it constitutes about 20% of the total lipid composition. It is essential for the optimal function of numerous enzymes that are involved in mitochondrial energy metabolism. (Wikipedia) Cardiolipin biosynthesis occurs mainly in the mitochondria, but there also exists an alternative synthesis route for CDP-diacylglycerol that takes place in the endoplasmic reticulum. This second route may supplement this pathway. All membrane-localized enzymes are coloured dark green in the image. First, dihydroxyacetone phosphate (or glycerone phosphate) from glycolysis is used by the cytosolic enzyme glycerol-3-phosphate dehydrogenase [NAD(+)] to synthesize sn-glycerol 3-phosphate. Second, the mitochondrial outer membrane enzyme glycerol-3-phosphate acyltransferase esterifies an acyl-group to the sn-1 position of sn-glycerol 3-phosphate to form 1-acyl-sn-glycerol 3-phosphate (lysophosphatidic acid or LPA). Third, the enzyme 1-acyl-sn-glycerol-3-phosphate acyltransferase converts LPA into phosphatidic acid (PA or 1,2-diacyl-sn-glycerol 3-phosphate) by esterifying an acyl-group to the sn-2 position of the glycerol backbone. PA is then transferred to the inner mitochondrial membrane to continue cardiolipin synthesis. Fourth, magnesium-dependent phosphatidate cytidylyltransferase catalyzes the conversion of PA into CDP-diacylglycerol. Fifth, CDP-diacylglycerol--glycerol-3-phosphate 3-phosphatidyltransferase synthesizes phosphatidylglycerophosphate (PGP). Sixth, phosphatidylglycerophosphatase and protein-tyrosine phosphatase dephosphorylates PGP to form phosphatidylglycerol (PG). Last, cardiolipin synthase catalyzes the synthesis of cardiolipin by transferring a phosphatidyl group from a second CDP-diacylglycerol to PG. It requires a divalent metal cation cofactor. Newly synthesized cardiolipins undergo remodeling, a process carried out by the enzyme tafazzin. A mutated tafazzin gene disrupts this post-synthetic remodeling and causes Barth syndrome (BTHS), an X-linked human disease (PMID: 16973164). BTHS patients seem to lack acyl specificity and consequently, many potential cardiolipin species can exist (PMID: 16226238).

Reactions:
1. NADH + Dihydroxyacetone phosphate + Hydrogen Ion => NAD + Glycerol 3-phosphate; catalyst: Glycerol-3-phosphate dehydrogenase [NAD(+)], cytoplasmic (GPD1)
2. Isododecanoyl-CoA + Glycerol 3-phosphate => Coenzyme A + LPA(i-12:0/0:0); catalyst: Glycerol-3-phosphate acyltransferase 1, mitochondrial (GPAM)
3. LPA(i-12:0/0:0) + Anteisopentacosanoyl-CoA => Coenzyme A + PA(i-12:0/a-25:0); catalyst: 1-acyl-sn-glycerol-3-phosphate acyltransferase epsilon (AGPAT5)
4. PA(i-12:0/a-25:0) + Cytidine triphosphate => CDP-DG(i-12:0/a-25:0) + Pyrophosphate; catalyst: Phosphatidate cytidylyltransferase 2 (CDS2); EC 2.7.7.41
5. CDP-DG(i-12:0/a-25:0) + Glycerol 3-phosphate => Cytidine monophosphate + PGP(i-12:0/a-25:0); catalyst: CDP-diacylglycerol--glycerol-3-phosphate 3-phosphatidyltransferase, mitochondrial (PGS1); EC 2.7.8.5
6. Water + PGP(i-12:0/a-25:0) => PG(i-12:0/a-25:0) + Phosphate; catalyst: Phosphatidylglycerophosphatase and protein-tyrosine phosphatase 1 (PTPMT1)
7. PG(i-12:0/a-25:0) + CDP-DG(i-19:0/a-21:0) => Cytidine monophosphate + CL(i-12:0/a-25:0/i-19:0/a-21:0); catalyst: Cardiolipin synthase (CRLS1)

Linked pathways:
Glycolysis via Dihydroxyacetone phosphate

Proteins:
Phosphatidate cytidylyltransferase 2 (CDS2, O95674); Cardiolipin synthase (CRLS1, Q9UJA2); CDP-diacylglycerol--glycerol-3-phosphate 3-phosphatidyltransferase, mitochondrial (PGS1, Q32NB8); Glycerol-3-phosphate acyltransferase 1, mitochondrial (GPAM, Q9HCL2); Glycerol-3-phosphate dehydrogenase [NAD(+)], cytoplasmic (GPD1, P21695); Phosphatidylglycerophosphatase and protein-tyrosine phosphatase 1 (PTPMT1, Q8WUK0); 1-acyl-sn-glycerol-3-phosphate acyltransferase epsilon (AGPAT5, Q9NUQ2)

Metabolites:
Anteisopentacosanoyl-CoA; CDP-DG(i-12:0/a-25:0); CDP-DG(i-19:0/a-21:0); CL(i-12:0/a-25:0/i-19:0/a-21:0); Coenzyme A; Cytidine monophosphate; Cytidine triphosphate; Dihydroxyacetone phosphate; Glycerol 3-phosphate; Hydrogen Ion; Isododecanoyl-CoA; LPA(i-12:0/0:0); NAD; NADH; PA(i-12:0/a-25:0); PG(i-12:0/a-25:0); PGP(i-12:0/a-25:0); Phosphate; Pyrophosphate; Water

References:
PMID 16678169, PMID 21173190, PMID 22409430, PMID 18238778, PMID 16460752, PMID 24549054, PMID 7772607, PMID 14702039, PMID 17974005